Lactobacillus sakei strain RI-496 (Tjmoutinho/Lactobacillus): Glycerolipid metabolism
Organism: Latilactobacillus sakei
3 reactions and 6 genes.
The model file names no subsystems; reactions are grouped by the subsystem or pathway that their identifiers have in BiGG, VMH, KEGG or MetaCyc, so a group may be only a fragment of its pathway.

1. ATP:glycerol 3-phosphotransferase, EC 2.7.1.30
   ATP + Glycerol ⇌ ADP + H+ + Glycerol-3-phosphate  (cytosol)
   Genes: 1599__SBML_DOT?SBML_DOT__peg_._1534

2. Glycerol:NAD+ oxidoreductase, EC 1.1.1.-, 1.1.1.1, 1.1.1.21
   NAD + Glycerol ⇌ NADH + H+ + D-Glyceraldehyde  (cytosol)
   Genes: 1599__SBML_DOT?SBML_DOT__peg_._1750 or 1599__SBML_DOT?SBML_DOT__peg_._1933 or 1599__SBML_DOT?SBML_DOT__peg_._33 or 1599__SBML_DOT?SBML_DOT__peg_._805

3. propane-1,3-diol:NAD+ 1-oxidoreductase, EC 1.1.1.202
   NAD + 1,3-Propanediol ⇌ NADH + H+ + 3-Hydroxypropanal  (cytosol)
   Genes: 1599__SBML_DOT?SBML_DOT__peg_._1377 or 1599__SBML_DOT?SBML_DOT__peg_._1377

Genes: 1599__SBML_DOT?SBML_DOT__peg_._1534, 1599__SBML_DOT?SBML_DOT__peg_._1750, 1599__SBML_DOT?SBML_DOT__peg_._1933, 1599__SBML_DOT?SBML_DOT__peg_._33, 1599__SBML_DOT?SBML_DOT__peg_._805, 1599__SBML_DOT?SBML_DOT__peg_._1377